Pathway: Selenocompound metabolism - Rickettsia canadensis McKiel
KEGG pathway rcm00450
Organism: Rickettsia canadensis McKiel (Prokaryotes > Bacteria > Alphaproteobacteria > Rickettsia)
Derived from the reference map by orthology, which does not show that the pathway is active here.
Class: Metabolism > Metabolism of other amino acids

Reactions
- L-Selenomethionine => Selenomethionyl-tRNA(Met). ATP + L-Selenomethionine + tRNA(Met) <=> AMP + Diphosphate + Selenomethionyl-tRNA(Met) (R04773, EC 6.1.1.10). Catalysed by methionyl-tRNA synthetase: A1E_04540.
- Selenite => Hydrogen selenide. Hydrogen selenide + 3 NADP+ + 3 H2O <=> Selenite + 3 NADPH + 5 H+ (R03596, EC 1.8.1.9). Catalysed by thioredoxin reductase (NADPH): A1E_02985, A1E_03100.
- Methylselenic acid => Methaneselenol. 2 NADPH + 2 H+ + Methylselenic acid <=> 2 NADP+ + 2 H2O + Methaneselenol (R09372, EC 1.8.1.9). Catalysed by thioredoxin reductase (NADPH): A1E_02985, A1E_03100.
